A KEGG organism pathway
Organism: Borrelia turdi (Prokaryotes > Bacteria > Spirochaetota > Borreliella)
Projected from a reference pathway through KEGG orthologs, so not all of it need apply to this organism.
Only part of this genome's gene assignments is listed here.

Reactions
  UDP-N-acetyl-alpha-D-glucosamine => UDP-N-acetyl-3-(1-carboxyvinyl)-D-glucosamine. Phosphoenolpyruvate + UDP-N-acetyl-alpha-D-glucosamine <=> UDP-N-acetyl-3-(1-carboxyvinyl)-D-glucosamine + Orthophosphate (R00660, EC 2.5.1.7). Catalysed by UDP-N-acetylglucosamine 1-carboxyvinyltransferase: murA (QIA31_02885).
  UDP-N-acetyl-3-(1-carboxyvinyl)-D-glucosamine => UDP-N-acetylmuramate. UDP-N-acetylmuramate + NAD+ <=> UDP-N-acetyl-3-(1-carboxyvinyl)-D-glucosamine + NADH + H+ (R03191, EC 1.3.1.98). Catalysed by UDP-N-acetylmuramate dehydrogenase: murB (QIA31_03495).
  UDP-N-acetyl-3-(1-carboxyvinyl)-D-glucosamine => UDP-N-acetylmuramate. UDP-N-acetylmuramate + NADP+ <=> UDP-N-acetyl-3-(1-carboxyvinyl)-D-glucosamine + NADPH + H+ (R03192, EC 1.3.1.98). Catalysed by UDP-N-acetylmuramate dehydrogenase: murB.
  D-Fructose 6-phosphate <=> D-Mannose 6-phosphate. D-Mannose 6-phosphate <=> D-Fructose 6-phosphate (R00772, EC 5.3.1.8). Catalysed by mannose-6-phosphate isomerase: manA (QIA31_02525).

Name of this pathway: Biosynthesis of nucleotide sugars - Borrelia turdi
KEGG pathway btud01250
Class: Pathway map
